SRR9220579.asm1 (Gibbons-Lab/2021_microbiome_course_data): Tyrosine, Tryptophan, and Phenylalanine Metabolism
Organism: an organism or community that the file does not name
27 reactions and 43 genes.
The model file names no subsystems; reactions are grouped by the subsystem or pathway that their identifiers have in BiGG, VMH, KEGG or MetaCyc, so a group may be only a fragment of its pathway.

reaction | equation | compartment | EC | gene rule | PMID
AMID2: Amidase | H2O + 2 Phenylacetamide → Ammonium + Phenylacetic acid | cytosol | 3.5.1.11, 3.5.1.4 | k141_548_64 | -
DDPA: 3-deoxy-D-arabino-heptulosonate 7-phosphate synthetase | D-Erythrose 4-phosphate + H2O + Phosphoenolpyruvate → 2-Dehydro-3-deoxy-D-arabino-heptonate 7-phosphate + Phosphate | cytosol | 2.5.1.54 | k141_319_5 or k141_323_14 or k141_337_70 | -
DHQS: 3-dehydroquinate synthase | 2-Dehydro-3-deoxy-D-arabino-heptonate 7-phosphate → 3-Dehydroquinate + Phosphate | cytosol | 4.2.3.4 | k141_138_29 or k141_191_1 | -
DHQTi: 3-dehydroquinate dehydratase, irreversible | 3-Dehydroquinate → 3-Dehydroshikimate + H2O | cytosol | 4.2.1.10 | k141_191_1 or k141_322_4 or k141_647_3 or k141_741_5 | -
SHK3Dr: Shikimate dehydrogenase | 3-Dehydroshikimate + H+ + Nicotinamide adenine dinucleotide phosphate - reduced ⇌ Nicotinamide adenine dinucleotide phosphate + Shikimate | cytosol | 1.1.1.25, 1.1.1.282 | k141_191_1 or k141_531_8 or k141_647_4 or k141_678_45 | -
SHKK: Shikimate kinase | ATP + Shikimate → ADP + H+ + Shikimate 5-phosphate | cytosol | 2.7.1.71 | k141_138_28 or k141_138_29 or k141_191_1 or k141_919_41 | -
PSCVT: 3-phosphoshikimate 1-carboxyvinyltransferase | Phosphoenolpyruvate + Shikimate 5-phosphate ⇌ 5-O-(1-Carboxyvinyl)-3-phosphoshikimate + Phosphate | cytosol | 2.5.1.19 | k141_191_1 | -
CHORS: Chorismate synthase | 5-O-(1-Carboxyvinyl)-3-phosphoshikimate → Chorismate + Phosphate | cytosol | 4.2.3.5 | k141_135_55 | -
ANS: Anthranilate synthase | Chorismate + L-Glutamine → Anthranilate + L-Glutamate + H+ + Pyruvate | cytosol | 4.1.3.27 | k141_138_52 or k141_252_6 or k141_252_7 or (k141_138_52 and k141_252_7) or (k141_138_52 and k141_697_18) or (k141_251_2 and k141_252_7) or (k141_252_6 and k141_252_7) | -
ANPRT: Anthranilate phosphoribosyltransferase | Anthranilate + 5-Phospho-alpha-D-ribose 1-diphosphate → Diphosphate + N-(5-Phospho-D-ribosyl)anthranilate | cytosol | 2.4.2.18 | k141_1031_1 or k141_252_6 or k141_252_7 | -
PRAIi: Phosphoribosylanthranilate isomerase (irreversible) | N-(5-Phospho-D-ribosyl)anthranilate → 1-(2-Carboxyphenylamino)-1-deoxy-D-ribulose 5-phosphate | cytosol | 5.3.1.24 | k141_125_66 or k141_252_5 | -
IGPS: Indole-3-glycerol-phosphate synthase | 1-(2-Carboxyphenylamino)-1-deoxy-D-ribulose 5-phosphate + H+ → C'-(3-Indolyl)-glycerol 3-phosphate + CO2 + H2O | cytosol | 4.1.1.48 | k141_138_52 or k141_252_5 | -
TRPS1: Tryptophan synthase (indoleglycerol phosphate) | C'-(3-Indolyl)-glycerol 3-phosphate + L-Serine → Glyceraldehyde 3-phosphate + H2O + L-Tryptophan | cytosol | 4.2.1.20 | k141_252_3 or k141_252_4 or k141_869_2 or (k141_252_3 and k141_252_4) or (k141_252_3 and k141_869_2) or (k141_252_3 and k141_252_4 and k141_869_2) | -
TRPAS2: Tryptophanase (L-tryptophan) | H2O + L-Tryptophan ⇌ Indole + Ammonium + Pyruvate | cytosol | 4.1.99.1 | k141_1521_2 | -
TRPS2: Tryptophan synthase (indole) | Indole + L-Serine → H2O + L-Tryptophan | cytosol | 4.2.1.122, 4.2.1.20 | k141_252_4 or k141_869_2 or (k141_252_3 and k141_252_4) or (k141_252_3 and k141_869_2) | -
TRPS3: Tryptophan synthase (indoleglycerol phosphate) | C'-(3-Indolyl)-glycerol 3-phosphate → Glyceraldehyde 3-phosphate + Indole | cytosol | 4.1.2.8, 4.2.1.20 | k141_252_3 or k141_869_2 or (k141_252_3 and k141_252_4) or (k141_252_3 and k141_869_2) | -
PHETA1: Phenylalanine transaminase | 2-Oxoglutarate + L-Phenylalanine ⇌ L-Glutamate + Phenylpyruvate | cytosol | 2.6.1.1, 2.6.1.5, 2.6.1.57, 2.6.1.9 | k141_1135_4 or k141_125_69 or k141_135_14 or k141_143_20 or k141_1556_28 or k141_1584_61 or k141_1700_27 or k141_360_19 or k141_548_6 or k141_557_1 or k141_965_2 | -
TYRTA: Tyrosine transaminase | 2-Oxoglutarate + L-Tyrosine ⇌ 3-(4-Hydroxyphenyl)pyruvate + L-Glutamate | cytosol | 2.6.1.1, 2.6.1.5, 2.6.1.57, 2.6.1.9 | k141_1135_4 or k141_125_69 or k141_135_14 or k141_143_20 or k141_1556_28 or k141_1584_61 or k141_1700_27 or k141_360_19 or k141_548_6 or k141_557_1 or k141_965_2 | -
TYRTAi: Tyrosine transaminase  irreversible | 3-(4-Hydroxyphenyl)pyruvate + L-Glutamate → 2-Oxoglutarate + L-Tyrosine | cytosol | 2.6.1.1, 2.6.1.5, 2.6.1.57, 2.6.1.9 | k141_1700_27 or k141_360_19 | -
CHORM: Chorismate mutase | Chorismate → Prephenate | cytosol | 5.4.99.5 | k141_337_71 or k141_337_72 | -
PPND: Prephenate dehydrogenase | Nicotinamide adenine dinucleotide + Prephenate → 3-(4-Hydroxyphenyl)pyruvate + CO2 + Nicotinamide adenine dinucleotide - reduced | cytosol | 1.3.1.12 | k141_337_71 | -
PPNDH: Prephenate dehydratase | H+ + Prephenate → CO2 + H2O + Phenylpyruvate | cytosol | 4.2.1.51, 4.2.1.91 | k141_337_72 or k141_487_1 | -
INDPYRD: Indole 3 pyruvate decarboxylase | H+ + Indolepyruvate ⇌ CO2 + Indole 3 acetaldehyde | cytosol | 4.1.1.43, 4.1.1.74 | - | -
ALDD20y: Aldehyde dehydrogenase  indole 3 acetaldehyde  NADP | H2O + Indole 3 acetaldehyde + Nicotinamide adenine dinucleotide phosphate → 2 H+ + Indole 3 acetate + Nicotinamide adenine dinucleotide phosphate - reduced | cytosol | 1.2.1.5 | k141_944_13 | -
QUINDH: Quinate dehydrogenase | Nicotinamide adenine dinucleotide + Quinate → 3-Dehydroquinate + H+ + Nicotinamide adenine dinucleotide - reduced | cytosol | 1.1.1.24, 1.1.1.282 | k141_647_4 | -
QUINDHyi: Quinate dehydrogenase (NADP) | Nicotinamide adenine dinucleotide phosphate + Quinate → 3-Dehydroquinate + H+ + Nicotinamide adenine dinucleotide phosphate - reduced | cytosol | - | k141_647_4 | -
TYRPpp: Phospho-L-tyrosine phosphatase (periplasmic) | H2O + Phosphotyrosine → Phosphate + L-Tyrosine | periplasm | - | k141_360_17 | -

Genes: k141_944_13, k141_548_64, k141_1031_1, k141_252_6, k141_252_7, k141_138_52, k141_697_18, k141_251_2, k141_337_71, k141_337_72, k141_135_55, k141_319_5, k141_323_14, k141_337_70, k141_138_29, k141_191_1, k141_322_4, k141_647_3, k141_741_5, k141_252_5, k141_1135_4, k141_125_69, k141_135_14, k141_143_20, k141_1556_28, k141_1584_61, k141_1700_27, k141_360_19, k141_548_6, k141_557_1, k141_965_2, k141_487_1, k141_125_66, k141_647_4, k141_531_8, k141_678_45, k141_138_28, k141_919_41, k141_1521_2, k141_252_3, k141_252_4, k141_869_2, k141_360_17